Cardiolipin Biosynthesis CL(16:0/16:0/22:6(4Z,7Z,10Z,13Z,16Z,19Z)/22:6(4Z,7Z,10Z,13Z,16Z,19Z)) (SMP0027054, PW027931)

Organism: Homo sapiens
Category: Metabolite Pathway / Metabolic

Description:
Cardiolipin (CL) is an important component of the inner mitochondrial membrane where it constitutes about 20% of the total lipid composition. It is essential for the optimal function of numerous enzymes that are involved in mitochondrial energy metabolism. (Wikipedia) Cardiolipin biosynthesis occurs mainly in the mitochondria, but there also exists an alternative synthesis route for CDP-diacylglycerol that takes place in the endoplasmic reticulum. This second route may supplement this pathway. All membrane-localized enzymes are coloured dark green in the image. First, dihydroxyacetone phosphate (or glycerone phosphate) from glycolysis is used by the cytosolic enzyme glycerol-3-phosphate dehydrogenase [NAD(+)] to synthesize sn-glycerol 3-phosphate. Second, the mitochondrial outer membrane enzyme glycerol-3-phosphate acyltransferase esterifies an acyl-group to the sn-1 position of sn-glycerol 3-phosphate to form 1-acyl-sn-glycerol 3-phosphate (lysophosphatidic acid or LPA). Third, the enzyme 1-acyl-sn-glycerol-3-phosphate acyltransferase converts LPA into phosphatidic acid (PA or 1,2-diacyl-sn-glycerol 3-phosphate) by esterifying an acyl-group to the sn-2 position of the glycerol backbone. PA is then transferred to the inner mitochondrial membrane to continue cardiolipin synthesis. Fourth, magnesium-dependent phosphatidate cytidylyltransferase catalyzes the conversion of PA into CDP-diacylglycerol. Fifth, CDP-diacylglycerol--glycerol-3-phosphate 3-phosphatidyltransferase synthesizes phosphatidylglycerophosphate (PGP). Sixth, phosphatidylglycerophosphatase and protein-tyrosine phosphatase dephosphorylates PGP to form phosphatidylglycerol (PG). Last, cardiolipin synthase catalyzes the synthesis of cardiolipin by transferring a phosphatidyl group from a second CDP-diacylglycerol to PG. It requires a divalent metal cation cofactor.

Reactions:
1. NADH + Dihydroxyacetone phosphate + Hydrogen Ion => NAD + Glycerol 3-phosphate; enzyme: Glycerol-3-phosphate dehydrogenase [NAD(+)], cytoplasmic (GPD1)
2. Palmityl-CoA + Glycerol 3-phosphate => Coenzyme A + LPA(16:0/0:0); enzyme: Glycerol-3-phosphate acyltransferase 1, mitochondrial (GPAM)
3. Palmityl-CoA + LPA(16:0/0:0) => Coenzyme A + PA(16:0/16:0); enzyme: 1-acyl-sn-glycerol-3-phosphate acyltransferase epsilon (AGPAT5)
4. Cytidine triphosphate + PA(16:0/16:0) => Pyrophosphate + CDP-DG(16:0/16:0); enzyme: Phosphatidate cytidylyltransferase 2 (CDS2); EC 2.7.7.41
5. Glycerol 3-phosphate + CDP-DG(16:0/16:0) => Cytidine monophosphate + PGP(16:0/16:0); enzyme: CDP-diacylglycerol--glycerol-3-phosphate 3-phosphatidyltransferase, mitochondrial (PGS1); EC 2.7.8.5
6. Water + PGP(16:0/16:0) => PG(16:0/16:0) + Phosphate; enzyme: Phosphatidylglycerophosphatase and protein-tyrosine phosphatase 1 (PTPMT1)
7. PG(16:0/16:0) + CDP-DG(22:6(4Z,7Z,10Z,13Z,16Z,19Z)/22:6(4Z,7Z,10Z,13Z,16Z,19Z)) => Cytidine monophosphate + CL(16:0/16:0/22:6(4Z,7Z,10Z,13Z,16Z,19Z)/22:6(4Z,7Z,10Z,13Z,16Z,19Z)); enzyme: Cardiolipin synthase (CRLS1)

Linked pathways:
Glycolysis via Dihydroxyacetone phosphate

Proteins:
Phosphatidate cytidylyltransferase 2 (CDS2, O95674); Cardiolipin synthase (CRLS1, Q9UJA2); CDP-diacylglycerol--glycerol-3-phosphate 3-phosphatidyltransferase, mitochondrial (PGS1, Q32NB8); Glycerol-3-phosphate acyltransferase 1, mitochondrial (GPAM, Q9HCL2); Glycerol-3-phosphate dehydrogenase [NAD(+)], cytoplasmic (GPD1, P21695); Phosphatidylglycerophosphatase and protein-tyrosine phosphatase 1 (PTPMT1, Q8WUK0); 1-acyl-sn-glycerol-3-phosphate acyltransferase epsilon (AGPAT5, Q9NUQ2)

Metabolites:
CDP-DG(16:0/16:0); CDP-DG(22:6(4Z,7Z,10Z,13Z,16Z,19Z)/22:6(4Z,7Z,10Z,13Z,16Z,19Z)); CL(16:0/16:0/22:6(4Z,7Z,10Z,13Z,16Z,19Z)/22:6(4Z,7Z,10Z,13Z,16Z,19Z)); Coenzyme A; Cytidine monophosphate; Cytidine triphosphate; Dihydroxyacetone phosphate; Glycerol 3-phosphate; Hydrogen Ion; LPA(16:0/0:0); NAD; NADH; PA(16:0/16:0); PG(16:0/16:0); PGP(16:0/16:0); Palmityl-CoA; Phosphate; Pyrophosphate; Water

References:
PMID 16678169, PMID 21173190, PMID 22409430, PMID 18238778, PMID 16460752, PMID 24549054, PMID 7772607, PMID 14702039, PMID 17974005